A KEGG organism pathway
Organism: Klebsiella pneumoniae subsp. pneumoniae KPR0928 (Prokaryotes > Bacteria > Enterobacteria > Klebsiella)
Projected from a reference pathway through KEGG orthologs, so not all of it need apply to this organism.

Genes:
  KPR0928_05915: heat shock protein 90 [K04079]
  KPR0928_07535: tRNA-Met [K14230]
  KPR0928_07555: tRNA-Met [K14230]
  KPR0928_20615: tRNA-Met [K14230]
  KPR0928_20620: tRNA-Met [K14230]
  KPR0928_20625: tRNA-Met [K14230]
  KPR0928_22455: tRNA-Met [K14230]
  KPR0928_23000: tRNA-Met [K14230]
  dnaK (KPR0928_03695): molecular chaperone DnaK [K04043]
  groEL (KPR0928_01960): molecular chaperone GroEL [K04077; EC 5.6.1.7]
  KPR0928_15845: transporter [K07232; EC 4.3.2.7]

Name of this pathway: Integrated stress response (ISR) signaling pathway - Klebsiella pneumoniae subsp. pneumoniae KPR0928
KEGG pathway kpq04156
Class: Cellular Processes > Cell growth and death
